Phosphonate and phosphinate metabolism in Shimwellia blattae (strain ATCC 29907 / DSM 4481 / JCM 1650 / NBRC 105725 / CDC 9005-74)
Subsystem of Path2Models BMID000000142209, a genome-scale metabolic model of Shimwellia blattae (strain ATCC 29907 / DSM 4481 / JCM 1650 / NBRC 105725 / CDC 9005-74). It holds 2 reactions and 2 genes.
The model assigns no subsystems; reactions are grouped by the KEGG pathway of their KEGG reaction, so a group may be only a fragment of its pathway. Arrows are two-way because the pipeline did not curate directions.

- H2O + hydrogen phosphonatoacetate(2-) <=> H(+) + acetate + phosphate in the intracellular. Phosphonoacetate phosphonohydrolase (EC 3.11.1.2), encoded by EBL_c36280.
- H(+) + CoA + N-acetyl demethylphosphinothricin <=> acetyl-CoA(4-) + demethyl-phosphinothricin in the intracellular. acetyl-CoA:demethylphosphinothricin N-acetyltransferase (EC 2.3.1.-), encoded by EBL_c20090.

Genes: EBL_c36280, EBL_c20090